EMBL GEMs Methylomonas koyamae JCM 16701: Glycolysis / Gluconeogenesis
Organism: Methylomonas koyamae JCM 16701
19 reactions and 16 genes.
The model file names no subsystems; reactions are grouped by the subsystem or pathway that their identifiers have in BiGG, VMH, KEGG or MetaCyc, so a group may be only a fragment of its pathway.

- D-Glycerate 2-phosphate <=> H2O + Phosphoenolpyruvate in the cytosol. Enolase (EC 4.2.1.11), encoded by WP_054762156.1.
- ADP + H+ + Phosphoenolpyruvate => ATP + Pyruvate in the cytosol. Pyruvate kinase (EC 2.7.1.40), encoded by WP_082409920.1.
- Beta D glucose 6 phosphate <=> D-Fructose 6-phosphate in the cytosol. Glucose 6 phosphate isomerase (EC 5.3.1.9), no gene assigned.
- D-Fructose 6-phosphate <=> Dihydroxyacetone + Glyceraldehyde 3-phosphate in the cytosol. Fructose 6-phosphate aldolase (EC 4.1.2), encoded by WP_054761808.1.
- D-Fructose 1,6-bisphosphate <=> Dihydroxyacetone phosphate + Glyceraldehyde 3-phosphate in the cytosol. Fructose-bisphosphate aldolase (EC 4.1.2.13), encoded by WP_054760170.1 or WP_054762688.1.
- Dihydroxyacetone phosphate <=> Glyceraldehyde 3-phosphate in the cytosol. Triose-phosphate isomerase (EC 5.3.1.1), encoded by WP_054763111.1.
- Glyceraldehyde 3-phosphate + NAD+ + Phosphate <=> 3-Phospho-D-glyceroyl phosphate + H+ + NADH in the cytosol. Glyceraldehyde-3-phosphate dehydrogenase (EC 1.2.1.59), encoded by WP_054759283.1 or WP_054763294.1.
- 3-Phospho-D-glyceroyl phosphate + H+ + NADPH => Glyceraldehyde 3-phosphate + NADP+ + Phosphate in the cytosol. Glyceraldehyde-3-phosphate dehydrogenase (NAD(P)+) (phosphorylating) (EC 1.2.1.59), encoded by WP_054759283.1.
- 3-Phospho-D-glycerate + ATP <=> 3-Phospho-D-glyceroyl phosphate + ADP in the cytosol. Phosphoglycerate kinase (EC 2.7.2.3), encoded by WP_054763111.1.
- ATP + D-Fructose 6-phosphate => ADP + D-Fructose 1,6-bisphosphate + H+ in the cytosol. Phosphofructokinase (EC 2.7.1.11), encoded by WP_054760213.1.
- D-Fructose 1,6-bisphosphate + H2O => D-Fructose 6-phosphate + Phosphate in the cytosol. Fructose-bisphosphatase (EC 3.1.3.11), encoded by WP_054761405.1.
- D-Glucose 6-phosphate <=> D-Fructose 6-phosphate in the cytosol. Glucose-6-phosphate isomerase (EC 5.3.1.9), encoded by WP_054762192.1.
- ATP + D-Glucose => ADP + D-Glucose 6-phosphate + H+ in the cytosol. Hexokinase (D-glucose:ATP) (EC 2.7.1.2), encoded by WP_054761083.1.
- D-Glycerate 2-phosphate <=> 3-Phospho-D-glycerate in the cytosol. Phosphoglycerate mutase (EC 5.4.2.12), encoded by WP_054761705.1.
- Glycogen => Branching glycogen in the cytosol. 1,4-alpha-glucan branching enzyme (glycogen -> bglycogen) (EC 2.4.1.18), encoded by WP_054761610.1.
- Branching glycogen => Glycogen in the cytosol. Glycogen debranching enzyme (bglycogen -> glycogen) (EC 2.4.1.18), no gene assigned.
- Glycogen + Phosphate => D-Glucose 1-phosphate in the cytosol. Glycogen phosphorylase, encoded by WP_054758504.1 or WP_054761610.1.
- ATP + D-Glucose 1-phosphate + H+ => ADPglucose + Diphosphate in the cytosol. Glucose-1-phosphate adenylyltransferase (EC 2.7.7.27), no gene assigned.
- ADPglucose => ADP + Glycogen + H+ in the cytosol. Glycogen synthase (ADPGlc) (EC 2.4.1.21), encoded by WP_054760426.1.

Genes: WP_054762156.1, WP_054761808.1, WP_054760170.1, WP_054762688.1, WP_054761405.1, WP_054759283.1, WP_054763294.1, WP_054761610.1, WP_054758504.1, WP_054760426.1, WP_054761083.1, WP_054760213.1, WP_054762192.1, WP_054763111.1, WP_054761705.1, WP_082409920.1